One subsystem of KBase model GCF_000756615.1, a genome-scale metabolic model of Paenibacillus durus: 14 reactions and 39 genes.
The model file names no subsystems; reactions are grouped by the subsystem or pathway that their identifiers have in BiGG, VMH, KEGG or MetaCyc, so a group may be only a fragment of its pathway.

1. nitrite transport in via proton symport, reversible
   H+ [extracellular space] + Nitrite [extracellular space] <=> H+ [cytosol] + Nitrite [cytosol]
   Genes: (PDUR_RS11495 and PDUR_RS13930) or PDUR_RS01650

2. Cadmium-translocating P-type ATPase, EC 3.6.3.3, 3.6.3.46, 3.A.3.-.-
   H2O [cytosol] + ATP [cytosol] + Cd2+ [cytosol] => ADP [cytosol] + Phosphate [cytosol] + H+ [cytosol] + Cd2+ [extracellular space]
   Genes: PDUR_RS01820 and PDUR_RS22455 and PDUR_RS14610 and PDUR_RS13365 and PDUR_RS01890

3. FMNH2-dependent monooxygenase (sulfoacetate)
   O2 + FMNH2 + Sulfoacetate => H2O + Glyoxalate + FMN + H+ + Sulfite  (cytosol)
   Genes: PDUR_RS19415

4. iron (II) transport via ABC system
   H2O [cytosol] + ATP [cytosol] + Fe2+ [extracellular space] => ADP [cytosol] + Phosphate [cytosol] + H+ [cytosol] + Fe2+ [cytosol]
   Genes: PDUR_RS07515 and PDUR_RS06310 and PDUR_RS06315

5. phosphate-transporting ATPase, EC 3.6.3.27, 3.A.1.7.-, 7.3.2.1
   H2O [cytosol] + ATP [cytosol] + Phosphate [extracellular space] <=> ADP [cytosol] + 2 Phosphate [cytosol] + H+ [cytosol]
   Genes: PDUR_RS13210 and PDUR_RS13225 and PDUR_RS09485 and PDUR_RS20155 and PDUR_RS20150 and PDUR_RS20160 and PDUR_RS13220 and PDUR_RS13215

6. zinc transport via ABC system, EC 3.A.1.15.-, 7.2.2.s
   H2O [cytosol] + ATP [cytosol] + Zn2+ [extracellular space] => ADP [cytosol] + Phosphate [cytosol] + Zn2+ [cytosol] + H+ [cytosol]
   Genes: PDUR_RS17805 and PDUR_RS18815 and PDUR_RS17810 and PDUR_RS18820 and PDUR_RS17815 and PDUR_RS18810

7. K(+)-importing ATPase, EC 3.6.3.10, 3.6.3.12, 7.2.2.d
   H2O [cytosol] + ATP [cytosol] + K+ [extracellular space] => ADP [cytosol] + Phosphate [cytosol] + H+ [cytosol] + K+ [cytosol]
   Genes: (PDUR_RS10355 and PDUR_RS21625) or (PDUR_RS21630 and PDUR_RS10350) or (PDUR_RS10360 and PDUR_RS21620)

8. FMN-dependent monooxygenase (taurine), EC 1.14.14.5
   O2 + Taurine + FMNH2 => H2O + FMN + H+ + Sulfite + Aminoacetaldehyde  (cytosol)
   Genes: PDUR_RS19415

9. sulfate-transporting ATPase, EC 3.6.3.25
   H2O [cytosol] + ATP [cytosol] + Sulfate [extracellular space] => ADP [cytosol] + Phosphate [cytosol] + Sulfate [cytosol] + H+ [cytosol]
   Genes: PDUR_RS01930 and PDUR_RS01940 and PDUR_RS07080 and PDUR_RS01935 and PDUR_RS07075 and PDUR_RS07065 and PDUR_RS07070

10. ATP phosphohydrolase (ferric-ion-transporting), EC 3.6.3.30, 7.2.2.e
   H2O [cytosol] + ATP [cytosol] + fe3 [extracellular space] => ADP [cytosol] + Phosphate [cytosol] + H+ [cytosol] + fe3 [cytosol]

11. Mercury (Hg+2) ABC transporter
   H2O [cytosol] + ATP [cytosol] + Hg2+ [cytosol] => ADP [cytosol] + Phosphate [cytosol] + H+ [cytosol] + Hg2+ [extracellular space]
   Genes: PDUR_RS01820 and PDUR_RS22455 and PDUR_RS14610 and PDUR_RS13365 and PDUR_RS01890

12. FMNH2-dependent monooxygenase (ethanesulfonate)
   O2 + FMNH2 + ethanesulfonate => H2O + FMN + H+ + Acetaldehyde + Sulfite  (cytosol)
   Genes: PDUR_RS19415

13. thiosulfate transport via ABC system, EC 3.6.3.25, 7.3.2.d
   H2O [cytosol] + ATP [cytosol] + H2S2O3 [extracellular space] => ADP [cytosol] + Phosphate [cytosol] + H+ [cytosol] + H2S2O3 [cytosol]
   Genes: (PDUR_RS01930 and PDUR_RS07080) or PDUR_RS07075

14. FMNH2-dependent monooxygenase, EC 1.14.14.5
   O2 + FMNH2 + Isethionate => H2O + FMN + H+ + Sulfite + Glycolaldehyde  (cytosol)
   Genes: PDUR_RS19415

Genes: PDUR_RS11495, PDUR_RS13930, PDUR_RS01650, PDUR_RS01820, PDUR_RS22455, PDUR_RS14610, PDUR_RS13365, PDUR_RS01890, PDUR_RS19415, PDUR_RS07515, PDUR_RS06310, PDUR_RS06315, PDUR_RS13210, PDUR_RS13225, PDUR_RS09485, PDUR_RS20155, PDUR_RS20150, PDUR_RS20160, PDUR_RS13220, PDUR_RS13215, PDUR_RS17805, PDUR_RS18815, PDUR_RS17810, PDUR_RS18820, PDUR_RS17815, PDUR_RS18810, PDUR_RS10355, PDUR_RS21625, PDUR_RS21630, PDUR_RS10350, PDUR_RS10360, PDUR_RS21620, PDUR_RS01930, PDUR_RS01940, PDUR_RS07080, PDUR_RS01935, PDUR_RS07075, PDUR_RS07065, PDUR_RS07070

Subsystem: Inorganic Ion Transport and Metabolism